One subsystem of AGORA2 Acinetobacter baumannii AYE, a genome-scale metabolic model of Acinetobacter baumannii AYE, version 2.01: 13 reactions and 14 genes.

- 5-amino-1-(5-phospho-D-ribosyl)imidazole + H2O → 4-Amino-5-hydroxymethyl-2-methylpyrimidine + glycolaldehyde + 0.5 O2 + phosphate in the cytosol. 4-amino-5-hydroxymethyl-2-methylpyrimidine synthetase, encoded by ABAYE_RS17505.
- 4-Amino-5-hydroxymethyl-2-methylpyrimidine + ATP → 4-Amino-2-methyl-5-phosphomethylpyrimidine + ADP + H+ in the cytosol. hydroxymethylpyrimidine kinase (ATP) (EC 2.7.1.49), encoded by ABAYE_RS14900.
- 4-Amino-2-methyl-5-phosphomethylpyrimidine + ATP → 2-Methyl-4-amino-5-hydroxymethylpyrimidine diphosphate + ADP in the cytosol. phosphomethylpyrimidine kinase (EC 2.7.4.7), encoded by 509173.8.2880_18.peg.
- 2-Methyl-4-amino-5-hydroxymethylpyrimidine diphosphate + 4-Methyl-5-(2-phosphoethyl)-thiazole + H+ → Diphosphate + Thiamin monophosphate in the cytosol. thiamine-phosphate diphosphorylase (EC 2.5.1.3), encoded by ABAYE_RS05515.
- ATP + Thiamin monophosphate → ADP + Thiamine diphosphate in the cytosol. thiamine-phosphate kinase (EC 2.7.4.16), encoded by ABAYE_RS01005.
- 2-Methyl-4-amino-5-hydroxymethylpyrimidine diphosphate + 4-Methyl-5-[2-(phosphonooxy)ethyl]-1,3-thiazole-2-carboxylate + 2 H+ ⇌ CO2 + Diphosphate + Thiamin monophosphate in the cytosol. Thiamine-phosphate diphosphorylase, encoded by 509173.8.1053_5.peg.
- 5-amino-1-(5-phospho-D-ribosyl)imidazole + H2O + NAD+ → 4-Amino-2-methyl-5-phosphomethylpyrimidine + 2 Formate + 3 H+ + NADH in the cytosol. 4-amino-2-methyl-5-phosphomethylpyrimidine synthetase, no gene assigned.
- 5-amino-1-(5-phospho-D-ribosyl)imidazole + S-Adenosyl-L-methionine → 4-Amino-2-methyl-5-phosphomethylpyrimidine + carbon monoxide + 5-Deoxyadenosine + Formate + 2 H+ + L-methionine in the cytosol. 4-amino-2-methyl-5-phosphomethylpyrimidine synthetase, encoded by 509173.8.3374_16.peg.
- Glycine + O2 → Hydrogen peroxide + Iminoglycine in the cytosol. Glycine oxidase (EC 1.4.3.19), encoded by 509173.8.2802.peg.
- 1-deoxy-D-xylulose 5-phosphate + Iminoglycine + Thiocarboxy-[ThiS protein] ⇌ 2-[(2R,5Z)-2-Carboxy-4-methylthiazol-5(2H)-ylidene]ethyl phosphate + 2 H2O + H+ + [ThiS protein] in the cytosol. Thiazole synthase, encoded by 509173.8.1245.peg.
- Glycine + H2O + O2 → glyoxylate + Hydrogen peroxide + Ammonium in the cytosol. Glycine oxidase (EC 1.4.3.19, 1.4.3.3), encoded by ABAYE_RS14485.
- 4-Methyl-5-(2-hydroxyethyl)-thiazole + ATP → 4-Methyl-5-(2-phosphoethyl)-thiazole + ADP + H+ in the cytosol. hydroxyethylthiazole kinase (EC 2.7.1.50), encoded by ABAYE_RS07715.
- ATP + L-cysteine + 1-deoxy-D-xylulose 5-phosphate + L-tyrosine → 4-Hydroxy-benzyl alcohol + 4-Methyl-5-(2-phosphoethyl)-thiazole + L-alanine + AMP + CO2 + H2O + H+ + Diphosphate in the cytosol. thiazole phosphate synthesis, encoded by unknown genes and ABAYE_RS11400 and ABAYE_RS06505 and ABAYE_RS06500 and unknown gene.

Genes: ABAYE_RS17505, 509173.8.3374_16.peg, 509173.8.1245.peg, 509173.8.2802.peg, ABAYE_RS14485, ABAYE_RS07715, ABAYE_RS14900, 509173.8.2880_18.peg, ABAYE_RS11400, ABAYE_RS06505, ABAYE_RS06500, ABAYE_RS01005, ABAYE_RS05515, 509173.8.1053_5.peg

Subsystem: Thiamine metabolism